KBase model GCF_000209675.1: Pentose phosphate pathway
Organism: Gallibacterium anatis UMN179
17 reactions and 19 genes.
The model file names no subsystems; reactions are grouped by the subsystem or pathway that their identifiers have in BiGG, VMH, KEGG or MetaCyc, so a group may be only a fragment of its pathway.

1. ATP:D-ribose 5-phosphotransferase (rxn00772_c0), EC 2.7.1.15
   ATP + D-Ribose <-> ADP + H+ + ribose-5-phosphate  (cytosol)
   Genes: UMN179_RS07735

2. D-ribose-5-phosphate aldose-ketose-isomerase (rxn00777_c0), EC 5.3.1.6
   ribose-5-phosphate <-> D-Ribulose5-phosphate  (cytosol)
   Genes: UMN179_RS06550 or UMN179_RS05685

3. D-Ribulose-5-phosphate 3-epimerase (rxn01116_c0), EC 5.1.3.1
   D-Ribulose5-phosphate <-> D-Xylulose5-phosphate  (cytosol)
   Genes: UMN179_RS08460

4. Sedoheptulose-7-phosphate:D-glyceraldehyde-3-phosphate glycolaldehyde transferase (rxn01200_c0), EC 2.2.1.1
   Glyceraldehyde3-phosphate + Sedoheptulose7-phosphate <-> ribose-5-phosphate + D-Xylulose5-phosphate  (cytosol)
   Genes: UMN179_RS09150 or UMN179_RS05960 or UMN179_RS05965

5. ATP:D-ribose-5-phosphate diphosphotransferase (rxn00770_c0), EC 2.7.6.1
   ATP + ribose-5-phosphate <-> AMP + H+ + PRPP  (cytosol)
   Genes: UMN179_RS11450

6. D-Ribose 1,5-phosphomutase (rxn00778_c0), EC 5.4.2.2, 5.4.2.7
   Ribose 1-phosphate <-> ribose-5-phosphate  (cytosol)
   Genes: UMN179_RS08855

7. ATP:2-dehydro-3-deoxy-D-gluconate 6-phosphotransferase (rxn01123_c0), EC 2.7.1.178, 2.7.1.45
   ATP + 2-keto-3-deoxygluconate <-> ADP + H+ + 2-Keto-3-deoxy-6-phosphogluconate  (cytosol)
   Genes: UMN179_RS07200

8. 2-dehydro-3-deoxy-D-gluconate-6-phosphate D-glyceraldehyde-3-phosphate-lyase (rxn03884_c0), EC 4.1.2.-, 4.1.2.14
   2-Keto-3-deoxy-6-phosphogluconate <-> Pyruvate + Glyceraldehyde3-phosphate  (cytosol)
   Genes: UMN179_RS05640

9. sedoheptulose-7-phosphate:D-glyceraldehyde-3-phosphate glyceronetransferase (rxn01333_c0), EC 2.2.1.2
   Glyceraldehyde3-phosphate + Sedoheptulose7-phosphate <-> D-fructose-6-phosphate + D-Erythrose4-phosphate  (cytosol)
   Genes: UMN179_RS09670 and UMN179_RS07855

10. 2-deoxy-D-ribose-5-phosphate acetaldehyde-lyase (D-glyceraldehyde-3-phosphate-forming) (rxn00784_c0), EC 4.1.2.4
   deoxyribose-5-phosphate <-> Acetaldehyde + Glyceraldehyde3-phosphate  (cytosol)
   Genes: UMN179_RS08850

11. 2-Deoxy-D-ribose 1-phosphate 1,5-phosphomutase (rxn01986_c0), EC 5.4.2.7
   deoxyribose-1-phosphate <-> deoxyribose-5-phosphate  (cytosol)
   Genes: UMN179_RS08855

12. Deoxyribokinase (rxn01987_c0), EC 2.7.1.15
   ADP + H+ + deoxyribose-5-phosphate <-> ATP + Thyminose  (cytosol)
   Genes: UMN179_RS07735

13. ATP:D-Gluconate 6-phosphotransferase (rxn01275_c0), EC 2.7.1.12
   ATP + GLCN <-> ADP + H+ + 6-Phospho-D-gluconate  (cytosol)
   Genes: UMN179_RS03750

14. 6-Phospho-D-gluconate hydro-lyase(2-dehydro-3-deoxy-6-phospho-D-gluconate-forming) (rxn01477_c0), EC 4.2.1.12
   6-Phospho-D-gluconate -> H2O + 2-Keto-3-deoxy-6-phosphogluconate  (cytosol)
   Genes: UMN179_RS03745

15. 6-Phospho-D-gluconate:NADP+ 2-oxidoreductase (decarboxylating) (rxn01115_c0), EC 1.1.1.351, 1.1.1.44
   NADP + 6-Phospho-D-gluconate -> NADPH + CO2 + D-Ribulose5-phosphate  (cytosol)
   Genes: UMN179_RS08325

16. beta-D-Glucose-6-phosphate:NADP+ 1-oxoreductase (rxn01975_c0), EC 1.1.1.49
   NADP + beta-D-Glucose 6-phosphate <-> NADPH + H+ + 6-phospho-D-glucono-1-5-lactone  (cytosol)
   Genes: UMN179_RS08345

17. 6-Phospho-D-glucono-1,5-lactone lactonohydrolase (rxn01476_c0), EC 3.1.1.31
   H2O + 6-phospho-D-glucono-1-5-lactone -> H+ + 6-Phospho-D-gluconate  (cytosol)
   Genes: UMN179_RS08340

Genes: UMN179_RS05640, UMN179_RS06550, UMN179_RS05685, UMN179_RS07735, UMN179_RS03745, UMN179_RS07200, UMN179_RS08460, UMN179_RS08340, UMN179_RS09670, UMN179_RS07855, UMN179_RS08855, UMN179_RS08850, UMN179_RS11450, UMN179_RS08325, UMN179_RS09150, UMN179_RS05960, UMN179_RS05965, UMN179_RS03750, UMN179_RS08345